Fatty acid elongation in Rubrobacter xylanophilus (strain DSM 9941 / NBRC 16129)
Subsystem of Path2Models BMID000000141687, a genome-scale metabolic model of Rubrobacter xylanophilus (strain DSM 9941 / NBRC 16129). It holds 25 reactions and 18 genes.
The model assigns no subsystems; reactions are grouped by the KEGG pathway of their KEGG reaction, so a group may be only a fragment of its pathway. Arrows are two-way because the pipeline did not curate directions.

1. butanoyl-CoA:acetyl-CoA C-butanoyltransferase (MNXR343_i), EC 2.3.1.155, 2.3.1.16, 2.3.1.9
   CoA + 3-oxohexanoyl-CoA <-> acetyl-CoA(4-) + butanoyl-CoA  (intracellular)
   Genes: Rxyl_1582 or Rxyl_1842 or Rxyl_2389 or Rxyl_2530 or Rxyl_2056 or Rxyl_2360 or Rxyl_2454

2. Hexanoyl-CoA:acetyl-CoA C-acyltransferase (MNXR344_i), EC 2.3.1.155, 2.3.1.16, 2.3.1.9
   CoA + 3-oxooctanoyl-CoA <-> acetyl-CoA(4-) + hexanoyl-CoA  (intracellular)
   Genes: Rxyl_2056 or Rxyl_2360 or Rxyl_2454

3. Octanoyl-CoA:acetyl-CoA C-acyltransferase (MNXR345_i), EC 2.3.1.155, 2.3.1.16, 2.3.1.9
   CoA + 3-oxodecanoyl-CoA <-> acetyl-CoA(4-) + octanoyl-CoA(4-)  (intracellular)
   Genes: Rxyl_2056 or Rxyl_2360 or Rxyl_2454

4. Decanoyl-CoA:acetyl-CoA C-acyltransferase (MNXR346_i), EC 2.3.1.155, 2.3.1.16, 2.3.1.9
   CoA + 3-oxolauroyl-CoA <-> acetyl-CoA(4-) + decanoyl-CoA  (intracellular)
   Genes: Rxyl_2056 or Rxyl_2360 or Rxyl_2454

5. Lauroyl-CoA:acetyl-CoA C-acyltransferase (MNXR347_i), EC 2.3.1.155, 2.3.1.16, 2.3.1.9
   CoA + 3-oxotetradecanoyl-CoA <-> acetyl-CoA(4-) + lauroyl-CoA(4-)  (intracellular)
   Genes: Rxyl_2056 or Rxyl_2360 or Rxyl_2454

6. myristoyl-CoA:acetylCoA C-myristoyltransferase (MNXR348_i), EC 2.3.1.155, 2.3.1.16, 2.3.1.9
   CoA + 3-oxopalmitoyl-CoA(4-) <-> acetyl-CoA(4-) + myristoyl-CoA(4-)  (intracellular)
   Genes: Rxyl_2056 or Rxyl_2360 or Rxyl_2454

7. trans-Tetradec-2-enoyl-CoA reductase (MNXR15513_i), EC 1.3.1.38, 1.3.1.8
   H(+) + NADPH + trans-tetradec-2-enoyl-CoA <-> myristoyl-CoA(4-) + NADP(+)  (intracellular)
   Genes: Rxyl_2278 or Rxyl_2418 or Rxyl_2735

8. hexadecanoyl-CoA:NADP+ trans-2-oxidoreductase (MNXR14765_i), EC 1.3.1.38, 1.3.1.8
   H(+) + (E)-hexadec-2-enoyl-CoA + NADPH <-> NADP(+) + palmitoyl-CoA  (intracellular)
   Genes: Rxyl_2278 or Rxyl_2418 or Rxyl_2735

9. trans-Dodec-2-enoyl-CoA reductase (MNXR15466_i), EC 1.3.1.38, 1.3.1.8
   H(+) + NADPH + trans-dodec-2-enoyl-CoA(4-) <-> lauroyl-CoA(4-) + NADP(+)  (intracellular)
   Genes: Rxyl_2278 or Rxyl_2418 or Rxyl_2735

10. trans-Dec-2-enoyl-CoA reductase (MNXR15771_i), EC 1.3.1.38, 1.3.1.8
   H(+) + trans-dec-2-enoyl-CoA + NADPH <-> decanoyl-CoA + NADP(+)  (intracellular)
   Genes: Rxyl_2278 or Rxyl_2418 or Rxyl_2735

11. trans-Oct-2-enoyl-CoA reductase (MNXR11079_i), EC 1.3.1.38, 1.3.1.8
   H(+) + NADPH + trans-oct-2-enoyl-CoA <-> octanoyl-CoA(4-) + NADP(+)  (intracellular)
   Genes: Rxyl_2278 or Rxyl_2418 or Rxyl_2735

12. trans-Hex-2-enoyl-CoA reductase (MNXR11078_i), EC 1.3.1.38, 1.3.1.8
   H(+) + NADPH + trans-hex-2-enoyl-CoA <-> NADP(+) + hexanoyl-CoA  (intracellular)
   Genes: Rxyl_1707 or Rxyl_2278 or Rxyl_2418 or Rxyl_2735

13. Palmitoyl-CoA hydrolase (MNXR1988_i), EC 3.1.2.2, 3.1.2.22
   H2O + palmitoyl-CoA <-> H(+) + palmitate + CoA  (intracellular)
   Genes: Rxyl_1738 or Rxyl_2060 or Rxyl_2382 or Rxyl_2458

14. (S)-hydroxyhexanoyl-CoA:NAD+ oxidoreductase (MNXR2901_i), EC 1.1.1.211, 1.1.1.35
   H(+) + NADH(2-) + 3-oxohexanoyl-CoA <-> (S)-3-hydroxyhexanoyl-CoA + NAD(+)  (intracellular)
   Genes: Rxyl_2057 or Rxyl_2453

15. (S)-Hydroxyhexanoyl-CoA hydro-lyase (MNXR1866_i), EC 4.2.1.-, 4.2.1.17, 4.2.1.74
   H2O + trans-hex-2-enoyl-CoA <-> (S)-3-hydroxyhexanoyl-CoA  (intracellular)
   Genes: Rxyl_2453

16. (S)-hydroxyoctanoyl-CoA:NAD+ oxidoreductase (MNXR2902_i), EC 1.1.1.211, 1.1.1.35
   H(+) + NADH(2-) + 3-oxooctanoyl-CoA <-> (S)-3-hydroxyoctanoyl-CoA + NAD(+)  (intracellular)
   Genes: Rxyl_2057 or Rxyl_2453

17. (S)-Hydroxyoctanoyl-CoA hydro-lyase (MNXR1867_i), EC 4.2.1.17, 4.2.1.74
   H2O + trans-oct-2-enoyl-CoA <-> (S)-3-hydroxyoctanoyl-CoA  (intracellular)
   Genes: Rxyl_2453

18. (S)-hydroxydecanoyl-CoA:NAD+ oxidoreductase (MNXR2903_i), EC 1.1.1.211, 1.1.1.35
   H(+) + NADH(2-) + 3-oxodecanoyl-CoA <-> (S)-3-hydroxydecanoyl-CoA + NAD(+)  (intracellular)
   Genes: Rxyl_2057 or Rxyl_2453

19. (S)-Hydroxydecanoyl-CoA hydro-lyase (MNXR1868_i), EC 4.2.1.17, 4.2.1.74
   H2O + trans-dec-2-enoyl-CoA <-> (S)-3-hydroxydecanoyl-CoA  (intracellular)
   Genes: Rxyl_2453 or MetaCyc_GH8O_1902_MONOMER

20. (S)-3-hydroxydodecanoyl-CoA:NAD+ oxidoreductase (MNXR2904_i), EC 1.1.1.211, 1.1.1.35
   H(+) + NADH(2-) + 3-oxolauroyl-CoA <-> (S)-3-hydroxylauroyl-CoA + NAD(+)  (intracellular)
   Genes: Rxyl_2057 or Rxyl_2453

21. (S)-3-Hydroxydodecanoyl-CoA hydro-lyase (MNXR1869_i), EC 4.2.1.17, 4.2.1.74
   H2O + trans-dodec-2-enoyl-CoA(4-) <-> (S)-3-hydroxylauroyl-CoA  (intracellular)
   Genes: Rxyl_2453

22. (S)-3-Hydroxytetradecanoyl-CoA:NAD+ oxidoreductase (MNXR2905_i), EC 1.1.1.211, 1.1.1.35
   H(+) + NADH(2-) + 3-oxotetradecanoyl-CoA <-> (S)-3-hydroxytetradecanoyl-CoA + NAD(+)  (intracellular)
   Genes: Rxyl_2057 or Rxyl_2453

23. (S)-3-Hydroxytetradecanoyl-CoA hydro-lyase (MNXR1870_i), EC 4.2.1.17, 4.2.1.74
   H2O + trans-tetradec-2-enoyl-CoA <-> (S)-3-hydroxytetradecanoyl-CoA  (intracellular)
   Genes: Rxyl_2453

24. (S)-3-Hydroxyhexadecanoyl-CoA:NAD+ oxidoreductase (MNXR2906_i), EC 1.1.1.211, 1.1.1.35
   H(+) + NADH(2-) + 3-oxopalmitoyl-CoA(4-) <-> NAD(+) + (S)-3-hydroxypalmitoyl-CoA  (intracellular)
   Genes: Rxyl_2057 or Rxyl_2453

25. (S)-3-Hydroxyhexadecanoyl-CoA hydro-lyase (MNXR1871_i), EC 4.2.1.17, 4.2.1.74
   H2O + (E)-hexadec-2-enoyl-CoA <-> (S)-3-hydroxypalmitoyl-CoA  (intracellular)
   Genes: Rxyl_2453

Genes: Rxyl_1582, Rxyl_1842, Rxyl_2389, Rxyl_2530, Rxyl_2056, Rxyl_2360, Rxyl_2454, Rxyl_2057, Rxyl_2453, MetaCyc_GH8O_1902_MONOMER, Rxyl_2278, Rxyl_2418, Rxyl_2735, Rxyl_1707, Rxyl_1738, Rxyl_2060, Rxyl_2382, Rxyl_2458